One subsystem of AGORA2 Campylobacter jejuni subsp jejuni 2008 1025, a genome-scale metabolic model of Campylobacter jejuni subsp jejuni 2008 1025, version 2.01: 9 reactions and 12 genes.

reaction | equation | compartment | EC | gene rule | PMID
Carbamoyl-Phosphate Synthase (Glutamine-Hydrolysing) | 2 ATP + L-glutamine + H2O + Bicarbonate => 2 ADP + Carbamoyl phosphate + L-glutamate + 2 H+ + phosphate | cytosol | 6.3.5.5 | 889250.3.1197_4.peg or 889250.3.234_1.peg | -
aspartate carbamoyltransferase | L-aspartate + Carbamoyl phosphate => N-Carbamoyl-L-aspartate + H+ + phosphate | cytosol | 2.1.3.2 | 889250.3.630_5.peg | -
Dihydroorotase | (S)-dihydroorotate + H2O <=> N-Carbamoyl-L-aspartate + H+ | cytosol | 3.5.2.3 | 889250.3.1231_6.peg | -
CTP Synthase (Glutamine) | ATP + L-glutamine + H2O + UTP => ADP + CTP + L-glutamate + 2 H+ + phosphate | cytosol | 6.3.4.2 | 889250.3.1126_19.peg | -
dihydoorotic acid dehydrogenase (quinone8) | (S)-dihydroorotate + Ubiquinone-8 => Orotate + Ubiquinol-8 | cytosol | 1.3.5.2 | 889250.3.1292_7.peg | -
Orotidine-5-phosphate pyrophosphate phosphoribosyltransferase | Orotate + 5-Phospho-alpha-D-ribose 1-diphosphate => Orotidine 5-phosphate + Diphosphate | cytosol | 2.4.2.10 | 889250.3.1346_13.peg | -
Orotidine-5-Phosphate Decarboxylase | H+ + Orotidine 5-phosphate => CO2 + UMP | cytosol | 4.1.1.23 | 889250.3.134_14.peg | -
dihydroorotic acid (menaquinone-8) | (S)-dihydroorotate + Menaquinone 8 => Menaquinol 8 + Orotate | cytosol | 1.3.5.2 | 889250.3.1292_7.peg | -
yUMP synthetase | alpha-D-Ribose 5-phosphate + uracil <=> H2O + Pseudouridine 5-phosphate | cytosol | 4.2.1.70 | (CJE145_RS05600 and CJE145_RS01070) or (unknown gene and CJE145_RS07335 and unknown gene and WP_002853086.1 and unknown genes | -

Genes: 889250.3.630_5.peg, 889250.3.1197_4.peg, 889250.3.234_1.peg, 889250.3.1126_19.peg, 889250.3.1292_7.peg, 889250.3.1231_6.peg, 889250.3.134_14.peg, 889250.3.1346_13.peg, CJE145_RS05600, CJE145_RS01070, CJE145_RS07335, WP_002853086.1

Subsystem: Pyrimidine synthesis